GCA_001025215.1 (dienerlab/2026_strain_course): thiamine diphosphate biosynthesis III (Staphylococcus)
Organism: an organism or community that the file does not name
3 reactions and 2 genes.

- 4-Methyl-5--2-phosphoethyl-thiazole + 4-Amino-2-methyl-5-diphosphomethylpyrimidine => PPi + Thiamine phosphate in the cytosol. 2-methyl-4-amino-5-hydroxymethylpyrimidine-diphosphate:4-methyl-5-(2-phosphoethyl)-thiazole 2-methyl-4-aminopyridine-5-methenyltransferase (EC 2.5.1.3), encoded by AP012330_1_863.
- H2O + Thiamine phosphate => Phosphate + Thiamin in the cytosol. thiamin monophosphate phosphohydrolase (EC 3.1.3.2, 3.1.3.1), encoded by AP012330_1_406.
- H+ + 4-Amino-2-methyl-5-diphosphomethylpyrimidine + 2-(2-Carboxy-4-methylthiazol-5-yl)ethyl phosphate => PPi + CO2 + Thiamine phosphate in the cytosol. thiamine-phosphate diphosphorylase (EC 2.5.1.3), encoded by AP012330_1_863.